A KEGG organism pathway
Organism: Rickettsia prowazekii Breinl (Prokaryotes > Bacteria > Alphaproteobacteria > Rickettsia)
The steps and any description are KEGG's general ones. This genome's genes are matched to them by orthology.

Reactions
- L-Aspartate => 4-Phospho-L-aspartate. ATP + L-Aspartate <=> ADP + 4-Phospho-L-aspartate (R00480, EC 2.7.2.4). Catalysed by aspartate kinase: H375_7710.
- Pyruvate + L-Aspartate 4-semialdehyde => (2S,4S)-4-Hydroxy-2,3,4,5-tetrahydrodipicolinate. L-Aspartate 4-semialdehyde + Pyruvate <=> (2S,4S)-4-Hydroxy-2,3,4,5-tetrahydrodipicolinate + H2O (R10147, EC 4.3.3.7). Catalysed by 4-hydroxy-tetrahydrodipicolinate synthase: H375_1800.
- (2S,4S)-4-Hydroxy-2,3,4,5-tetrahydrodipicolinate => 2,3,4,5-Tetrahydrodipicolinate. 2,3,4,5-Tetrahydrodipicolinate + NAD+ + H2O <=> (2S,4S)-4-Hydroxy-2,3,4,5-tetrahydrodipicolinate + NADH + H+ (R04198, EC 1.17.1.8). Catalysed by 4-hydroxy-tetrahydrodipicolinate reductase: H375_4790.
- (2S,4S)-4-Hydroxy-2,3,4,5-tetrahydrodipicolinate => 2,3,4,5-Tetrahydrodipicolinate. 2,3,4,5-Tetrahydrodipicolinate + NADP+ + H2O <=> (2S,4S)-4-Hydroxy-2,3,4,5-tetrahydrodipicolinate + NADPH + H+ (R04199, EC 1.17.1.8). Catalysed by 4-hydroxy-tetrahydrodipicolinate reductase: H375_4790.

Other genes on the map
- H375_2970: aspartate-semialdehyde dehydrogenase [K00133; EC 1.2.1.11]

The pathway described above: Monobactam biosynthesis - Rickettsia prowazekii Breinl
KEGG pathway rpl00261
Class: Metabolism > Biosynthesis of other secondary metabolites
